One subsystem of AGORA2 Klebsiella pneumoniae 646 1568, a genome-scale metabolic model of Klebsiella pneumoniae 646 1568, version 2.01: 10 reactions and 15 genes.
Reactions are grouped by the subsystem they have in other AGORA2 strains.

reaction | equation | compartment | EC | gene rule | PMID
alpha-L-fucoside fucohydrolase | alpha-L-Fucoside + H2O ⇌ L-fucose + alcohol | cytoplasm | - | WP_002888696.1 | -
CMP-N-acetylneuraminate:alpha-N-acetylneuraminyl-2,3-beta-D-galactoside alpha-2,8-N-acetylneuraminyltransferase | CMP-N-acetyl-beta-neuraminate(2-) + alpha-N-acetylneuraminosyl-(2->3)-beta-D-galactosyl-(1->4)-beta-D-glucosylceramide(1-) ⇌ CMP + GD3 + H+ | cytoplasm | - | J054_RS19085 or WP_004144656.1 | -
CMP-N-acetylneuraminate:alpha-N-acetylneuraminyl-2,3-beta-D-galactoside alpha-2,8-N-acetylneuraminyltransferase | alpha-N-Acetylneuraminyl-2,3-beta-D-galactosyl-R + CMP-N-acetyl-beta-neuraminate(2-) ⇌ alpha-N-Acetylneuraminyl-2,8-alpha-N-acetylneuraminyl-2,3-beta-D- galactosyl-R + CMP + H+ | cytoplasm | - | WP_004144656.1 or J054_RS19085 | -
Acylneuraminyl hydrolase | N-acetylneuraminate + GT1b ⇌ GQ1 + H2O | cytoplasm | - | J054_RS07705 or WP_002912825.1 or WP_004151964.1 or J054_RS08555 or J054_RS00615 | -
Acylneuraminyl hydrolase | N-acetylneuraminate + D-galactosyl-N-acylsphingosine + H+ ⇌ N-Acetylneuraminyl-Galactosylceramide + H2O | cytoplasm | - | J054_RS07705 or WP_002912825.1 or WP_004151964.1 or J054_RS00615 or J054_RS08555 | -
beta-D-mannoside mannohydrolase | beta-D-Mannoside + H2O ⇌ D-Mannose + ROH | cytoplasm | - | J054_RS23410 | -
D-Glucoside glucohydrolase | D-Glucoside + H2O ⇌ D-glucose + ROH | cytoplasm | 3.2.1.20, 3.2.1.22 | J054_RS23410 | -
beta-L-galactose-1-phosphate phosphohydrolase | D-galactopyranose 1-phosphate + H2O ⇌ L-Galactose + phosphate | cytoplasm | - | WP_002911505.1 | -
D-Galactosyl-N-acetyl-D-galactosaminyl-(N-acetylneuraminyl)-D- galactosyl-D-glucosylceramide galactohydrolase | ganglioside GM1 + H2O ⇌ N-Acetyl-D-galactosaminyl-1,4-beta-N-acetylneuraminyl-2,3-alpha-D- galactosyl-1,4-beta-D-glucosylceramide + D-Galactose | cytoplasm | - | J054_RS19380 or WP_002892001.1 or J054_RS18340 | -
UDP-alpha-D-galactose:D-galactosyl-(1->4)-beta-D-glucosyl-R 3-beta-galactosyltransferase | D-Galactosyl-1,4-beta-D-glucosyl-R + UDP-D-galactose(2-) ⇌ D-Galactosyl-1,3-beta-D-galactosyl-1,4-beta-D-glucosyl-R + H+ + UDP | cytoplasm | - | J054_RS05365 or WP_002889374.1 | -

Subsystem: N-glycan degradation